Sterol Biosynthesis in an organism or community that the file does not name
Subsystem of SRR9275181.asm1 (Gibbons-Lab/2021_microbiome_course_data), a genome-scale metabolic model of an organism or community that the file does not name. It holds 4 reactions and 1 gene.
The model file names no subsystems; reactions are grouped by the subsystem or pathway that their identifiers have in BiGG, VMH, KEGG or MetaCyc, so a group may be only a fragment of its pathway.

reaction | equation | compartment | EC | gene rule | PMID
Hydroxymethylglutaryl CoA reductase | CoA + R Mevalonate + 2 NADP+ <-> 2 H+ + Hydroxymethylglutaryl CoA + 2 NADPH | cytosol | 1.1.1.34 | - | -
Mevalonate kinase  atp | ATP + R Mevalonate -> R 5 Phosphomevalonate + ADP + H+ | cytosol | 2.7.1.36 | k141_377_86 | -
Phosphomevalonate kinase | R 5 Phosphomevalonate + ATP -> R 5 Diphosphomevalonate + ADP | cytosol | 2.7.4.2 | - | -
Diphosphomevalonate decarboxylase | R 5 Diphosphomevalonate + ATP -> ADP + CO2 + Isopentenyl diphosphate + Phosphate | cytosol | 4.1.1.33 | - | -